BiGGr 562_19635: Transport, Outer Membrane Porin (part 1 of 2)
Organism: Escherichia coli (genome 562.19635)
268 reactions and 8 genes.
The model file names no subsystems; reactions are grouped by the subsystem or pathway that their identifiers have in BiGG, VMH, KEGG or MetaCyc, so a group may be only a fragment of its pathway.

- meso-2,6-diaminopimelic acid dizwitterion [extracellular space] <-> meso-2,6-diaminopimelic acid dizwitterion [periplasm]. meso-2,6-Diaminoheptanedioate transport via diffusion (extracellular to periplasm), encoded by OHNHADJM_00318 or OHNHADJM_00915 or OHNHADJM_01433 or OHNHADJM_02245.
- trans-3-coumarate [extracellular space] <-> trans-3-coumarate [periplasm]. 3-hydroxycinnamic acid transport via diffusion (extracellular to periplasm), encoded by OHNHADJM_00318 or OHNHADJM_00915 or OHNHADJM_01433 or OHNHADJM_02245.
- 3-(3-hydroxyphenyl)propanoate [extracellular space] <-> 3-(3-hydroxyphenyl)propanoate [periplasm]. 3-(3-hydroxyphenyl)propionate transport via diffusion (extracellular to periplasm), encoded by OHNHADJM_00915 or OHNHADJM_01433 or OHNHADJM_02245 or OHNHADJM_00318.
- acetate [extracellular space] <-> acetate [periplasm]. Acetate transport via diffusion (extracellular to periplasm), encoded by OHNHADJM_00318 or OHNHADJM_00915 or OHNHADJM_01433 or OHNHADJM_02245.
- acetaldehyde [extracellular space] <-> acetaldehyde [periplasm]. acetaldehyde transport via diffusion (extracellular to periplasm), encoded by OHNHADJM_00318 or OHNHADJM_00915 or OHNHADJM_01433 or OHNHADJM_02245.
- N-acetyl-D-mannosamine [extracellular space] <-> N-acetyl-D-mannosamine [periplasm]. N-acetyl-D-mannosamine transport via diffusion (extracellular to periplasm), encoded by OHNHADJM_02245 or OHNHADJM_00318 or OHNHADJM_00915 or OHNHADJM_01433.
- L-glutamate(1-) [extracellular space] <-> L-glutamate(1-) [periplasm]. L-glutamate transport via diffusion (extracellular to periplasm), encoded by OHNHADJM_00318 or OHNHADJM_00915 or OHNHADJM_01433 or OHNHADJM_02245.
- glycine [extracellular space] <-> glycine [periplasm]. Glycine transport via diffusion (extracellular to periplasm), encoded by OHNHADJM_00318 or OHNHADJM_00915 or OHNHADJM_01433 or OHNHADJM_02245.
- D-glyceraldehyde [extracellular space] <-> D-glyceraldehyde [periplasm]. Glyceraldehyde transport via diffusion (extracellular to periplasm), encoded by OHNHADJM_00318 or OHNHADJM_00915 or OHNHADJM_01433 or OHNHADJM_02245.
- glycine betaine [extracellular space] <-> glycine betaine [periplasm]. Glycine betaine transport via diffusion (extracellular to periplasm), encoded by OHNHADJM_00318 or OHNHADJM_00915 or OHNHADJM_01433 or OHNHADJM_02245.
- glycerol [extracellular space] <-> glycerol [periplasm]. glycerol transport via diffusion (extracellular to periplasm), encoded by OHNHADJM_00318 or OHNHADJM_00915 or OHNHADJM_01433 or OHNHADJM_02245.
- sn-glycerol 3-phosphate(2-) [extracellular space] <-> sn-glycerol 3-phosphate(2-) [periplasm]. Glycerol-3-phosphate transport via diffusion (extracellular to periplasm), encoded by OHNHADJM_00318 or OHNHADJM_00915 or OHNHADJM_01433 or OHNHADJM_02245.
- glycolate [extracellular space] <-> glycolate [periplasm]. glycolate transport via diffusion (extracellular to periplasm), encoded by OHNHADJM_00318 or OHNHADJM_00915 or OHNHADJM_01433 or OHNHADJM_02245.
- GTP(4-) [extracellular space] <-> GTP(4-) [periplasm]. GTP transport via diffusion (extracellular to periplasm), encoded by OHNHADJM_01433 or OHNHADJM_02245 or OHNHADJM_00318 or OHNHADJM_00915.
- hydron [extracellular space] <-> hydron [periplasm]. proton transport via diffusion (extracellular to periplasm), encoded by OHNHADJM_00318 or OHNHADJM_00915 or OHNHADJM_01433 or OHNHADJM_02245.
- dihydrogen [extracellular space] <-> dihydrogen [periplasm]. hydrogen transport via diffusion (extracellular to periplasm), encoded by OHNHADJM_00318 or OHNHADJM_00915 or OHNHADJM_01433 or OHNHADJM_02245.
- H2O [extracellular space] <-> H2O [periplasm]. H2O transport via diffusion (extracellular to periplasm), encoded by OHNHADJM_01304 or OHNHADJM_00936 or OHNHADJM_02245 or OHNHADJM_00318 or OHNHADJM_01433 or OHNHADJM_00915.
- cadaverine(2+) [extracellular space] <-> cadaverine(2+) [periplasm]. 1,5-Diaminopentane transport via diffusion (extracellular to periplasm), encoded by OHNHADJM_00318 or OHNHADJM_00915 or OHNHADJM_01433 or OHNHADJM_02245.
- (S)-propane-1,2-diol [extracellular space] <-> (S)-propane-1,2-diol [periplasm]. (S)-Propane-1,2-diol transport via diffusion (extracellular to periplasm), encoded by OHNHADJM_00318 or OHNHADJM_00915 or OHNHADJM_01433 or OHNHADJM_02245.
- 2-dehydro-3-deoxy-D-gluconate [extracellular space] <-> 2-dehydro-3-deoxy-D-gluconate [periplasm]. 2-dehydro-3-deoxy-D-gluconate transport via diffusion (extracellular to periplasm), encoded by OHNHADJM_00318 or OHNHADJM_00915 or OHNHADJM_01433 or OHNHADJM_02245.
- aldehydo-D-galacturonate [extracellular space] <-> aldehydo-D-galacturonate [periplasm]. D-galacturonate transport via diffusion (extracellular to periplasm), encoded by OHNHADJM_00318 or OHNHADJM_00915 or OHNHADJM_01433 or OHNHADJM_02245.
- alpha-D-galactose [extracellular space] <-> alpha-D-galactose [periplasm]. D-galactose transport via diffusion (extracellular to periplasm), encoded by OHNHADJM_00318 or OHNHADJM_00915 or OHNHADJM_01433 or OHNHADJM_02245.
- galactarate(2-) [extracellular space] <-> galactarate(2-) [periplasm]. D-galactarte transport via diffusion (extracellular to periplasm), encoded by OHNHADJM_00318 or OHNHADJM_00915 or OHNHADJM_01433 or OHNHADJM_02245.
- D-galactonate [extracellular space] <-> D-galactonate [periplasm]. D-galactonate transport via diffusion (extracellular to periplasm), encoded by OHNHADJM_00318 or OHNHADJM_00915 or OHNHADJM_01433 or OHNHADJM_02245.
- galactitol [extracellular space] <-> galactitol [periplasm]. Galactitol transport via diffusion (extracellular to periplasm), encoded by OHNHADJM_00318 or OHNHADJM_00915 or OHNHADJM_01433 or OHNHADJM_02245.
- 2-ammonio-2-deoxy-D-glucopyranose [extracellular space] <-> 2-ammonio-2-deoxy-D-glucopyranose [periplasm]. D-glucosamine transport via diffusion (extracellular to periplasm), encoded by OHNHADJM_00318 or OHNHADJM_00915 or OHNHADJM_01433 or OHNHADJM_02245.
- 4-(trimethylammonio)butanoate [extracellular space] <-> 4-(trimethylammonio)butanoate [periplasm]. gamma-butyrobetaine transport via diffusion (extracellular to periplasm), encoded by OHNHADJM_00318 or OHNHADJM_00915 or OHNHADJM_01433 or OHNHADJM_02245.
- 3H-indole [extracellular space] <-> 3H-indole [periplasm]. Indole transport via diffusion (extracellular to periplasm), encoded by OHNHADJM_00318 or OHNHADJM_00915 or OHNHADJM_01433 or OHNHADJM_02245.
- (S)-lactate [extracellular space] <-> (S)-lactate [periplasm]. L-lactate transport via diffusion (extracellular to periplasm), encoded by OHNHADJM_00915 or OHNHADJM_01433 or OHNHADJM_02245 or OHNHADJM_00318.
- L-histidine zwitterion [extracellular space] <-> L-histidine zwitterion [periplasm]. L-histidine transport via diffusion (extracellular to periplasm), encoded by OHNHADJM_00318 or OHNHADJM_00915 or OHNHADJM_01433 or OHNHADJM_02245.
- hexanoate [extracellular space] <-> hexanoate [periplasm]. Hexanoate transport via diffusion (extracellular to periplasm), encoded by OHNHADJM_00318 or OHNHADJM_00915 or OHNHADJM_01433 or OHNHADJM_02245.
- hypoxanthine [extracellular space] <-> hypoxanthine [periplasm]. Hypoxanthine transport via diffusion (extracellular to periplasm), encoded by OHNHADJM_02245 or OHNHADJM_00318 or OHNHADJM_00915 or OHNHADJM_01433.
- L-idonate [extracellular space] <-> L-idonate [periplasm]. L-idonate transport via diffusion (extracellular to periplasm), encoded by OHNHADJM_00318 or OHNHADJM_00915 or OHNHADJM_01433 or OHNHADJM_02245.
- L-isoleucine zwitterion [extracellular space] <-> L-isoleucine zwitterion [periplasm]. L-isoleucine transport via diffusion (extracellular to periplasm), encoded by OHNHADJM_00318 or OHNHADJM_00915 or OHNHADJM_01433 or OHNHADJM_02245.
- myo-inositol [extracellular space] <-> myo-inositol [periplasm]. inositol transport via diffusion (extracellular to periplasm), encoded by OHNHADJM_00318 or OHNHADJM_00915 or OHNHADJM_01433 or OHNHADJM_02245.
- potassium(1+) [extracellular space] <-> potassium(1+) [periplasm]. potassium transport via diffusion (extracellular to periplasm), encoded by OHNHADJM_00318 or OHNHADJM_00915 or OHNHADJM_01433 or OHNHADJM_02245.
- D-glucarate(2-) [extracellular space] <-> D-glucarate(2-) [periplasm]. D-glucarate transport via diffusion (extracellular to periplasm), encoded by OHNHADJM_00318 or OHNHADJM_00915 or OHNHADJM_01433 or OHNHADJM_02245.
- D-gluconate [extracellular space] <-> D-gluconate [periplasm]. D-gluconate transport via diffusion (extracellular to periplasm), encoded by OHNHADJM_00318 or OHNHADJM_00915 or OHNHADJM_01433 or OHNHADJM_02245.
- D-glucopyranuronate [extracellular space] <-> D-glucopyranuronate [periplasm]. D-glucuronat transport via diffusion (extracellular to periplasm), encoded by OHNHADJM_00318 or OHNHADJM_00915 or OHNHADJM_01433 or OHNHADJM_02245.
- L-glutamine [extracellular space] <-> L-glutamine [periplasm]. L-glutamine transport via diffusion (extracellular to periplasm), encoded by OHNHADJM_00915 or OHNHADJM_01433 or OHNHADJM_02245 or OHNHADJM_00318.
- dioxygen [extracellular space] <-> dioxygen [periplasm]. oxygen transport via diffusion (extracellular to periplasm), encoded by OHNHADJM_00318 or OHNHADJM_00915 or OHNHADJM_01433 or OHNHADJM_02245.
- octanoate [extracellular space] <-> octanoate [periplasm]. Octanoate transport via diffusion (extracellular to periplasm), encoded by OHNHADJM_00318 or OHNHADJM_00915 or OHNHADJM_01433 or OHNHADJM_02245.
- (R)-lactate [extracellular space] <-> (R)-lactate [periplasm]. D-lactate transport via diffusion (extracellular to periplasm), encoded by OHNHADJM_00318 or OHNHADJM_00915 or OHNHADJM_01433 or OHNHADJM_02245.
- L-ornithinium(1+) [extracellular space] <-> L-ornithinium(1+) [periplasm]. ornithine transport via diffusion (extracellular to periplasm), encoded by OHNHADJM_00318 or OHNHADJM_00915 or OHNHADJM_01433 or OHNHADJM_02245.
- fructosyllysine(1+) [extracellular space] <-> fructosyllysine(1+) [periplasm]. fructoselysine transporter via diffusion (extracellular), encoded by OHNHADJM_00318 or OHNHADJM_00915 or OHNHADJM_01433 or OHNHADJM_02245.
- D-glucopyranose [extracellular space] -> D-glucopyranose [periplasm]. glucose transport via diffusion (extracellular to periplasm), encoded by OHNHADJM_04155.
- L-aspartate(1-) [extracellular space] <-> L-aspartate(1-) [periplasm]. L-aspartate transport via diffusion (extracellular to periplasm), encoded by OHNHADJM_00318 or OHNHADJM_00915 or OHNHADJM_01433 or OHNHADJM_02245.
- L-phenylalanine zwitterion [extracellular space] <-> L-phenylalanine zwitterion [periplasm]. L-phenylalanine transport via diffusion (extracellular to periplasm), encoded by OHNHADJM_00318 or OHNHADJM_00915 or OHNHADJM_01433 or OHNHADJM_02245.
- phosphate [extracellular space] <-> phosphate [periplasm]. phosphate transport via diffusion (extracellular to periplasm), encoded by OHNHADJM_00318 or OHNHADJM_00915 or OHNHADJM_01433 or OHNHADJM_02245.
- L-rhamnopyranose [extracellular space] <-> L-rhamnopyranose [periplasm]. L-rhamnose transport via diffusion (extracellular to periplasm), encoded by OHNHADJM_00318 or OHNHADJM_02245 or OHNHADJM_00915 or OHNHADJM_01433.
- lactose [extracellular space] <-> lactose [periplasm]. Lactose transport via diffusion (extracellular to periplasm), encoded by OHNHADJM_00318 or OHNHADJM_00915 or OHNHADJM_01433 or OHNHADJM_02245.
- L-leucine zwitterion [extracellular space] <-> L-leucine zwitterion [periplasm]. L-leucine transport via diffusion (extracellular to periplasm), encoded by OHNHADJM_00318 or OHNHADJM_00915 or OHNHADJM_01433 or OHNHADJM_02245.
- L-lysinium(1+) [extracellular space] <-> L-lysinium(1+) [periplasm]. L-lysine transport via diffusion (extracellular to periplasm), encoded by OHNHADJM_00318 or OHNHADJM_00915 or OHNHADJM_01433 or OHNHADJM_02245.
- L-lyxopyranose [extracellular space] <-> L-lyxopyranose [periplasm]. L-Lyxose transport via diffusion (extracellular to periplasm), encoded by OHNHADJM_00318 or OHNHADJM_00915 or OHNHADJM_01433 or OHNHADJM_02245.
- D-mannopyranose [extracellular space] <-> D-mannopyranose [periplasm]. D-mannose transport via diffusion (extracellular to periplasm), encoded by OHNHADJM_00318 or OHNHADJM_00915 or OHNHADJM_01433 or OHNHADJM_02245.
- alpha-D-mannose 6-phosphate(2-) [extracellular space] <-> alpha-D-mannose 6-phosphate(2-) [periplasm]. Mannose 6-phosphate transport via diffusion (extracellular to periplasm), encoded by OHNHADJM_02245 or OHNHADJM_00318 or OHNHADJM_00915 or OHNHADJM_01433.
- melibiose [extracellular space] <-> melibiose [periplasm]. melibiose transport via diffusion (extracellular to periplasm), encoded by OHNHADJM_00318 or OHNHADJM_00915 or OHNHADJM_01433 or OHNHADJM_02245.
- dimethyl sulfoxide [extracellular space] <-> dimethyl sulfoxide [periplasm]. Dimethyl sulfoxide transport via diffusion (extracellular to periplasm), encoded by OHNHADJM_00318 or OHNHADJM_00915 or OHNHADJM_01433 or OHNHADJM_02245.
- beta-D-fructofuranose [extracellular space] <-> beta-D-fructofuranose [periplasm]. D-fructose transport via diffusion (extracellular to periplasm), encoded by OHNHADJM_00318 or OHNHADJM_00915 or OHNHADJM_01433 or OHNHADJM_02245.
- alpha-L-fucose [extracellular space] <-> alpha-L-fucose [periplasm]. L-fucose transport via diffusion (extracellular to periplasm), encoded by OHNHADJM_00318 or OHNHADJM_00915 or OHNHADJM_01433 or OHNHADJM_02245.
- fumarate(2-) [extracellular space] <-> fumarate(2-) [periplasm]. Fumarate transport via diffusion (extracellular to periplasm), encoded by OHNHADJM_00318 or OHNHADJM_00915 or OHNHADJM_01433 or OHNHADJM_02245.
- iron(2+) [extracellular space] <-> iron(2+) [periplasm]. iron (II) transport via diffusion (extracellular to periplasm), encoded by OHNHADJM_01433 or OHNHADJM_02245 or OHNHADJM_00318 or OHNHADJM_00915.
- NMN(-) [extracellular space] <-> NMN(-) [periplasm]. NMN transport via diffusion (extracellular to periplasm), encoded by OHNHADJM_00318 or OHNHADJM_00915 or OHNHADJM_01433 or OHNHADJM_02245.
- nitrite [extracellular space] <-> nitrite [periplasm]. nitrite transport via diffusion (extracellular to periplasm), encoded by OHNHADJM_00318 or OHNHADJM_00915 or OHNHADJM_01433 or OHNHADJM_02245.
- 2',3'-cyclic AMP(1-) [extracellular space] <-> 2',3'-cyclic AMP(1-) [periplasm]. 23cAMP transport via diffusion (extracellular to periplasm), encoded by OHNHADJM_00318 or OHNHADJM_00915 or OHNHADJM_01433 or OHNHADJM_02245.
- 2',3'-cyclic CMP(1-) [extracellular space] <-> 2',3'-cyclic CMP(1-) [periplasm]. 23cCMP transport via diffusion (extracellular to periplasm), encoded by OHNHADJM_00318 or OHNHADJM_00915 or OHNHADJM_01433 or OHNHADJM_02245.
- 2',3'-cyclic UMP(1-) [extracellular space] <-> 2',3'-cyclic UMP(1-) [periplasm]. 23cUMP transport via diffusion (extracellular to periplasm), encoded by OHNHADJM_00318 or OHNHADJM_00915 or OHNHADJM_01433 or OHNHADJM_02245.
- 2',3'-cyclic GMP(1-) [extracellular space] <-> 2',3'-cyclic GMP(1-) [periplasm]. 23cGMP transport via diffusion (extracellular to periplasm), encoded by OHNHADJM_00318 or OHNHADJM_00915 or OHNHADJM_01433 or OHNHADJM_02245.
- 3'-AMP(2-) [extracellular space] <-> 3'-AMP(2-) [periplasm]. 3AMP transport via diffusion (extracellular to periplasm), encoded by OHNHADJM_00318 or OHNHADJM_00915 or OHNHADJM_01433 or OHNHADJM_02245.
- 3'-CMP(2-) [extracellular space] <-> 3'-CMP(2-) [periplasm]. 3CMP transport via diffusion (extracellular to periplasm), encoded by OHNHADJM_00318 or OHNHADJM_00915 or OHNHADJM_01433 or OHNHADJM_02245.
- GDP(3-) [extracellular space] <-> GDP(3-) [periplasm]. GDP transport via diffusion (extracellular to periplasm), encoded by OHNHADJM_00915 or OHNHADJM_01433 or OHNHADJM_02245 or OHNHADJM_00318.
- trimethylammonium [extracellular space] <-> trimethylammonium [periplasm]. Trimethylamine transport via diffusion (extracellular to periplasm), encoded by OHNHADJM_00318 or OHNHADJM_00915 or OHNHADJM_01433 or OHNHADJM_02245.
- trimethylamine N-oxide [extracellular space] <-> trimethylamine N-oxide [periplasm]. Trimethylamine N-oxide transport via diffusion (extracellular to periplasm), encoded by OHNHADJM_00318 or OHNHADJM_00915 or OHNHADJM_01433 or OHNHADJM_02245.
- alpha,alpha-trehalose [extracellular space] <-> alpha,alpha-trehalose [periplasm]. trehalose transport via diffusion (extracellular to periplasm), encoded by OHNHADJM_00318 or OHNHADJM_00915 or OHNHADJM_01433 or OHNHADJM_02245.
- L-tryptophan zwitterion [extracellular space] <-> L-tryptophan zwitterion [periplasm]. L-tryptophan transport via diffusion (extracellular to periplasm), encoded by OHNHADJM_00318 or OHNHADJM_00915 or OHNHADJM_01433 or OHNHADJM_02245.
- (R)-pantothenate [extracellular space] <-> (R)-pantothenate [periplasm]. Pantothenate transport via diffusion (extracellular to periplasm), encoded by OHNHADJM_00318 or OHNHADJM_00915 or OHNHADJM_01433 or OHNHADJM_02245.
- L-tyrosine [extracellular space] <-> L-tyrosine [periplasm]. L-tyrosine transport via diffusion (extracellular to periplasm), encoded by OHNHADJM_00318 or OHNHADJM_00915 or OHNHADJM_01433 or OHNHADJM_02245.
- uracil [extracellular space] <-> uracil [periplasm]. uracil transport via diffusion (extracellular to periplasm), encoded by OHNHADJM_00318 or OHNHADJM_00915 or OHNHADJM_01433 or OHNHADJM_02245.
- carbamimidic acid [extracellular space] <-> carbamimidic acid [periplasm]. Urea transport via diffusion (extracellular to periplasm), encoded by OHNHADJM_00318 or OHNHADJM_00915 or OHNHADJM_01433 or OHNHADJM_02245.
- ethanesulfonate [extracellular space] <-> ethanesulfonate [periplasm]. ethanesulfonate transport via diffusion (extracellular to periplasm), encoded by OHNHADJM_00318 or OHNHADJM_00915 or OHNHADJM_01433 or OHNHADJM_02245.
- butane-1-sulfonate [extracellular space] <-> butane-1-sulfonate [periplasm]. butanesulfonate transport via diffusion (extracellular to periplasm), encoded by OHNHADJM_00318 or OHNHADJM_00915 or OHNHADJM_01433 or OHNHADJM_02245.
- (R)-lipoic acid [extracellular space] <-> (R)-lipoic acid [periplasm]. lipoate transport via diffusion (extracellular to periplasm), encoded by OHNHADJM_01433 or OHNHADJM_02245 or OHNHADJM_00915 or OHNHADJM_00318.
- L-valine zwitterion [extracellular space] <-> L-valine zwitterion [periplasm]. L-valine transport via diffusion (extracellular to periplasm), encoded by OHNHADJM_00318 or OHNHADJM_00915 or OHNHADJM_01433 or OHNHADJM_02245.
- 7H-xanthine [extracellular space] <-> 7H-xanthine [periplasm]. xanthine transport via diffusion (extracellular to periplasm), encoded by OHNHADJM_00318 or OHNHADJM_00915 or OHNHADJM_01433 or OHNHADJM_02245.
- D-xylopyranose [extracellular space] <-> D-xylopyranose [periplasm]. D-xylose transport via diffusion (extracellular to periplasm), encoded by OHNHADJM_00318 or OHNHADJM_00915 or OHNHADJM_01433 or OHNHADJM_02245.
- 3-phenylpropionate [extracellular space] <-> 3-phenylpropionate [periplasm]. 3-phenylpropionate transport via diffusion (extracellular to periplasm), encoded by OHNHADJM_00318 or OHNHADJM_00915 or OHNHADJM_01433 or OHNHADJM_02245.
- gamma-aminobutyric acid [extracellular space] <-> gamma-aminobutyric acid [periplasm]. 4-aminobutyrate transport via diffusion (extracellular to periplasm), encoded by OHNHADJM_00318 or OHNHADJM_00915 or OHNHADJM_01433 or OHNHADJM_02245.
- hydrogenphosphite [extracellular space] <-> hydrogenphosphite [periplasm]. Phosphonate transport via diffusion (extracellular to periplasm), encoded by OHNHADJM_00318 or OHNHADJM_00915 or OHNHADJM_01433 or OHNHADJM_02245.
- beta-D-galactose [extracellular space] <-> beta-D-galactose [periplasm]. beta D-galactose transport via diffusion (extracellular to periplasm), encoded by OHNHADJM_02245 or OHNHADJM_00318 or OHNHADJM_00915 or OHNHADJM_01433.
- 1,4-butanediammonium [extracellular space] <-> 1,4-butanediammonium [periplasm]. putrescine transport via diffusion (extracellular to periplasm), encoded by OHNHADJM_00318 or OHNHADJM_00915 or OHNHADJM_01433 or OHNHADJM_02245.
- pyruvate [extracellular space] <-> pyruvate [periplasm]. pyruvate transport via diffusion (extracellular to periplasm), encoded by OHNHADJM_00318 or OHNHADJM_00915 or OHNHADJM_01433 or OHNHADJM_02245.
- sulfonatoacetate [extracellular space] <-> sulfonatoacetate [periplasm]. sulfoaceate transport via diffusion (extracellular to periplasm), encoded by OHNHADJM_01433 or OHNHADJM_02245 or OHNHADJM_00318 or OHNHADJM_00915.
- D-serine [extracellular space] <-> D-serine [periplasm]. D-serine transport via diffusion (extracellular to periplasm), encoded by OHNHADJM_00318 or OHNHADJM_00915 or OHNHADJM_01433 or OHNHADJM_02245.
- L-serine [extracellular space] <-> L-serine [periplasm]. L-serine transport via diffusion (extracellular to periplasm), encoded by OHNHADJM_00318 or OHNHADJM_00915 or OHNHADJM_01433 or OHNHADJM_02245.
- nitric oxide [extracellular space] <-> nitric oxide [periplasm]. nitric oxide transport via diffusion (extracellular to periplasm), encoded by OHNHADJM_00318 or OHNHADJM_00915 or OHNHADJM_01433 or OHNHADJM_02245.
- dinitrogen oxide [extracellular space] <-> dinitrogen oxide [periplasm]. nitrious oxide transport via diffusion (extracellular to periplasm), encoded by OHNHADJM_00318 or OHNHADJM_00915 or OHNHADJM_01433 or OHNHADJM_02245.
- 2-phenylethanaminium [extracellular space] <-> 2-phenylethanaminium [periplasm]. phenethylamine transport via diffusion (extracellular to periplasm), encoded by OHNHADJM_00318 or OHNHADJM_00915 or OHNHADJM_01433 or OHNHADJM_02245.
- phenylacetaldehyde [extracellular space] <-> phenylacetaldehyde [periplasm]. phenethylacetaldehyde transport via diffusion (extracellular to periplasm), encoded by OHNHADJM_00318 or OHNHADJM_00915 or OHNHADJM_01433 or OHNHADJM_02245.
- N-acetyl-alpha-D-galactosamine 1-phosphate(2-) [extracellular space] <-> N-acetyl-alpha-D-galactosamine 1-phosphate(2-) [periplasm]. N-acetyl-D-galactosamine 1-phosphate transport via diffusion (extracellular to periplasm), encoded by OHNHADJM_00318 or OHNHADJM_00915 or OHNHADJM_01433 or OHNHADJM_02245.
- N-acetyl-alpha-D-galactosamine [extracellular space] <-> N-acetyl-alpha-D-galactosamine [periplasm]. N-acetyl-D-galactosamine transport via diffusion (extracellular to periplasm), encoded by OHNHADJM_00318 or OHNHADJM_00915 or OHNHADJM_01433 or OHNHADJM_02245.
- 1-phosphonato-alpha-D-glucuronate(3-) [extracellular space] <-> 1-phosphonato-alpha-D-glucuronate(3-) [periplasm]. D-glucuronate 1-phosphate transport via diffusion (extracellular to periplasm), encoded by OHNHADJM_00318 or OHNHADJM_00915 or OHNHADJM_01433 or OHNHADJM_02245.
- UDP-alpha-D-glucuronate(3-) [extracellular space] <-> UDP-alpha-D-glucuronate(3-) [periplasm]. UDP-D-glucuronate transport via diffusion (extracellular to periplasm), encoded by OHNHADJM_00318 or OHNHADJM_00915 or OHNHADJM_01433 or OHNHADJM_02245.
- isethionate [extracellular space] <-> isethionate [periplasm]. isethionate transport via diffusion (extracellular to periplasm), encoded by OHNHADJM_00318 or OHNHADJM_00915 or OHNHADJM_01433 or OHNHADJM_02245.
- UDP-alpha-D-glucose(2-) [extracellular space] <-> UDP-alpha-D-glucose(2-) [periplasm]. UDPglucose transport via diffusion (extracellular to periplasm), encoded by OHNHADJM_00318 or OHNHADJM_00915 or OHNHADJM_01433 or OHNHADJM_02245.
- UDP-alpha-D-galactose(2-) [extracellular space] <-> UDP-alpha-D-galactose(2-) [periplasm]. UDPgalactose transport via diffusion (extracellular to periplasm), encoded by OHNHADJM_00915 or OHNHADJM_01433 or OHNHADJM_02245 or OHNHADJM_00318.
- N-acetyl-alpha-D-glucosamine 1-phosphate(2-) [extracellular space] <-> N-acetyl-alpha-D-glucosamine 1-phosphate(2-) [periplasm]. N-acetyl-D-glucosamine 1-phosphate transport via diffusion (extracellular to periplasm), encoded by OHNHADJM_00318 or OHNHADJM_00915 or OHNHADJM_01433 or OHNHADJM_02245.
- UDP-N-acetyl-alpha-D-glucosamine(2-) [extracellular space] <-> UDP-N-acetyl-alpha-D-glucosamine(2-) [periplasm]. UDP-N-acetyl-D-glucosamine transport via diffusion (extracellular to periplasm), encoded by OHNHADJM_00318 or OHNHADJM_00915 or OHNHADJM_01433 or OHNHADJM_02245.
- UDP-N-acetyl-alpha-D-galactosamine(2-) [extracellular space] <-> UDP-N-acetyl-alpha-D-galactosamine(2-) [periplasm]. UDP-N-acetyl-D-galactosamine transport via diffusion (extracellular to periplasm), encoded by OHNHADJM_00318 or OHNHADJM_00915 or OHNHADJM_01433 or OHNHADJM_02245.
- hydrogen cyanide [extracellular space] <-> hydrogen cyanide [periplasm]. Cyanide transport via diffusion (extracellular to periplasm), encoded by OHNHADJM_00318 or OHNHADJM_00915 or OHNHADJM_01433 or OHNHADJM_02245.
- sulfite [extracellular space] <-> sulfite [periplasm]. sulfite transport via diffusion (extracellular to periplasm), encoded by OHNHADJM_00318 or OHNHADJM_00915 or OHNHADJM_01433 or OHNHADJM_02245.
- thiocyanate [extracellular space] <-> thiocyanate [periplasm]. Thiocyanate transport via diffusion (extracellular to periplasm), encoded by OHNHADJM_00318 or OHNHADJM_00915 or OHNHADJM_01433 or OHNHADJM_02245.
- L-methionine (S)-S-oxide [extracellular space] <-> L-methionine (S)-S-oxide [periplasm]. L-methionine S-oxide diffusion (extracellular), encoded by OHNHADJM_00318 or OHNHADJM_00915 or OHNHADJM_01433 or OHNHADJM_02245.
- L-methionine (R)-S-oxide [extracellular space] <-> L-methionine (R)-S-oxide [periplasm]. L-methionine R-oxide diffusion (extracellular), encoded by OHNHADJM_00318 or OHNHADJM_00915 or OHNHADJM_01433 or OHNHADJM_02245.
- 3'-UMP(2-) [extracellular space] <-> 3'-UMP(2-) [periplasm]. 3UMP transport via diffusion (extracellular to periplasm), encoded by OHNHADJM_00318 or OHNHADJM_00915 or OHNHADJM_01433 or OHNHADJM_02245.
- methanesulfonate [extracellular space] <-> methanesulfonate [periplasm]. methanesulfonate transport via diffusion (extracellular to periplasm), encoded by OHNHADJM_00318 or OHNHADJM_00915 or OHNHADJM_01433 or OHNHADJM_02245.
- guanosine 3'-monophosphate(2-) [extracellular space] <-> guanosine 3'-monophosphate(2-) [periplasm]. 3GMP transport via diffusion (extracellular to periplasm), encoded by OHNHADJM_00318 or OHNHADJM_00915 or OHNHADJM_01433 or OHNHADJM_02245.
- sulfate [extracellular space] <-> sulfate [periplasm]. sulfate transport via diffusion (extracellular to periplasm), encoded by OHNHADJM_00318 or OHNHADJM_00915 or OHNHADJM_01433 or OHNHADJM_02245.
- dopaminium(1+) [extracellular space] <-> dopaminium(1+) [periplasm]. dopamine transport via diffusion (extracellular to periplasm), encoded by OHNHADJM_00318 or OHNHADJM_00915 or OHNHADJM_01433 or OHNHADJM_02245.
- (4-hydroxyphenyl)acetaldehyde [extracellular space] <-> (4-hydroxyphenyl)acetaldehyde [periplasm]. 4-hydroxyphenylacetaldehyde transport via diffusion (extracellular to periplasm), encoded by OHNHADJM_00318 or OHNHADJM_00915 or OHNHADJM_01433 or OHNHADJM_02245.
- spermidine(3+) [extracellular space] <-> spermidine(3+) [periplasm]. spermidine transport via diffusion (extracellular to periplasm), encoded by OHNHADJM_02245 or OHNHADJM_00318 or OHNHADJM_00915 or OHNHADJM_01433.
- ethanolaminium(1+) [extracellular space] <-> ethanolaminium(1+) [periplasm]. ethanolamine transport via diffusion (extracellular), encoded by OHNHADJM_00318 or OHNHADJM_00915 or OHNHADJM_01433 or OHNHADJM_02245.
- sn-glycero-3-phosphoserine(1-) [extracellular space] <-> sn-glycero-3-phosphoserine(1-) [periplasm]. glycerophosphserine transport via diffusion (extracellular to periplasm), encoded by OHNHADJM_00318 or OHNHADJM_00915 or OHNHADJM_01433 or OHNHADJM_02245.
- succinate(2-) [extracellular space] <-> succinate(2-) [periplasm]. succinate transport via diffusion (extracellular to periplasm), encoded by OHNHADJM_00318 or OHNHADJM_00915 or OHNHADJM_01433 or OHNHADJM_02245.
- sucrose [extracellular space] <-> sucrose [periplasm]. sucrose transport transport via diffusion (extracellular to periplasm), encoded by OHNHADJM_00318 or OHNHADJM_00915 or OHNHADJM_01433 or OHNHADJM_02245.
- glycerol 2-phosphate(2-) [extracellular space] <-> glycerol 2-phosphate(2-) [periplasm]. Glycerol-2-phosphate transport via diffusion (extracellular to periplasm), encoded by OHNHADJM_00318 or OHNHADJM_00915 or OHNHADJM_01433 or OHNHADJM_02245.
- O-phosphonato-L-serine(2-) [extracellular space] <-> O-phosphonato-L-serine(2-) [periplasm]. phospho-L-serine transport via diffusion (extracellular to periplasm), encoded by OHNHADJM_00318 or OHNHADJM_00915 or OHNHADJM_01433 or OHNHADJM_02245.
- L-tartrate(2-) [extracellular space] <-> L-tartrate(2-) [periplasm]. Tartrate transport via diffusion (extracellular to periplasm), encoded by OHNHADJM_00318 or OHNHADJM_00915 or OHNHADJM_01433 or OHNHADJM_02245.
- D-ribofuranose 5-phosphate(2-) [extracellular space] <-> D-ribofuranose 5-phosphate(2-) [periplasm]. Ribose 5-phosphate transport via diffusion (extracellular to periplasm), encoded by OHNHADJM_00318 or OHNHADJM_00915 or OHNHADJM_01433 or OHNHADJM_02245.
- O-phosphonato-L-threonine(2-) [extracellular space] <-> O-phosphonato-L-threonine(2-) [periplasm]. phospho-L-threonine transport via diffusion (extracellular to periplasm), encoded by OHNHADJM_00318 or OHNHADJM_00915 or OHNHADJM_01433 or OHNHADJM_02245.
- O(4)-phosphonatotyrosine(2-) [extracellular space] <-> O(4)-phosphonatotyrosine(2-) [periplasm]. phopho-L-tyrosine transport via diffusion (extracellular to periplasm), encoded by OHNHADJM_00318 or OHNHADJM_00915 or OHNHADJM_01433 or OHNHADJM_02245.
- taurine [extracellular space] <-> taurine [periplasm]. taurine transport via diffusion (extracellular to periplasm), encoded by OHNHADJM_00318 or OHNHADJM_00915 or OHNHADJM_01433 or OHNHADJM_02245.
- L-threonine zwitterion [extracellular space] <-> L-threonine zwitterion [periplasm]. L-threonine transport via diffusion (extracellular to periplasm), encoded by OHNHADJM_00318 or OHNHADJM_00915 or OHNHADJM_01433 or OHNHADJM_02245.
- thymidine [extracellular space] <-> thymidine [periplasm]. thymidine transport via diffusion (extracellular to periplasm), encoded by OHNHADJM_00318 or OHNHADJM_00915 or OHNHADJM_01433 or OHNHADJM_02245.
- citrate(3-) [extracellular space] <-> citrate(3-) [periplasm]. citrate transport via diffusion (extracellular to periplasm), encoded by OHNHADJM_00318 or OHNHADJM_00915 or OHNHADJM_01433 or OHNHADJM_02245.